Listeria_monocytogenes_SLCC_2540 (opencobra/cobratoolbox): Glycerophospholipid metabolism (part 1 of 2)
Organism: Listeria monocytogenes
164 reactions and 19 genes.

reaction | equation | compartment | EC | gene rule | PMID
AIHPDCOATA: 14-methyl-hexa-decanoyl-ACP[acyl-carrier-protein] transferase | 14-methyl-hexa-decanoyl-ACP + CoA <-> acyl carrier protein + fa12coa,Anteiso-C17:0 CoA Anteisoheptadecanoyl-CoA | cytosol | - | 879089.6.peg.1890 | -
2MBCOATA: 2-methylbutanoyl-CoA[acyl-carrier-protein] transferase | 2-methylbutanoyl-CoA(4-) + acyl carrier protein <-> 2-methylbutanoyl-ACP,2-methylbutyryl-ACP + CoA | cytosol | - | 879089.6.peg.1890 | -
AIPDCOATA: 12-methyl-tetra-decanoyl-ACP[acyl-carrier-protein] transferase | 12-methyl-tetra-decanoyl-ACP + CoA <-> acyl carrier protein + fa4coa,Anteiso-C15:0 CoA Anteisopentadecanoyl-CoA | cytosol | - | 879089.6.peg.1890 | -
IBCOATA: 2-methylpropionyl-CoA[acyl-carrier-protein] transferase | acyl carrier protein + isobutyryl-CoA(4-) <-> 2-methylpropionyl-ACP,isobutyryl-ACP + CoA | cytosol | - | 879089.6.peg.1890 | -
IHDCOATA: 14-methyl-pentadecanoyl-ACP[acyl-carrier-protein] transferase | 14-methyl-pentadecanoyl-ACP + CoA <-> acyl carrier protein + fa6coa,Iso-C16:0 CoA Isohexadecanoyl-CoA | cytosol | - | 879089.6.peg.1890 | -
IHPDCOATA: 15-methyl-hexa-decanoyl-ACP[acyl-carrier-protein] transferase | 15-methyl-hexa-decanoyl-ACP + CoA <-> acyl carrier protein + fa11coa, Iso-C17:0 CoA Isoheptadecanoyl-CoA | cytosol | - | 879089.6.peg.1890 | -
IPDCOATA: 13-methyl-tetra-decanoyl-ACP[acyl-carrier-protein] transferase | 13-methyl-tetra-decanoyl-ACP + CoA <-> acyl carrier protein + fa3coa,Iso-C15:0 CoA Isopentadecanoyl-CoA | cytosol | - | 879089.6.peg.1890 | -
ITDCOATA: 12-methyl-tridecanoyl-ACP[acyl-carrier-protein] transferase | 12-methyl-tridecanoyl-ACP + CoA <-> acyl carrier protein + fa1coa,Iso-C14:0 CoA Isotetradecanoyl-CoA | cytosol | - | 879089.6.peg.1890 | -
IVCOATA: 3-methylbutanoyl-CoA[acyl-carrier-protein] transferase | acyl carrier protein + Isovaleryl-CoA <-> 3-methylbutanoyl-ACP,isovaleryl-ACP + CoA | cytosol | - | 879089.6.peg.1890 | -
PMTCOATA: hexadecanoyl-ACP[acyl-carrier-protein] transferase | CoA + Palmitoyl-ACP (n-C16:0ACP) <-> acyl carrier protein + Palmitoyl-CoA (n-C16:0CoA) | cytosol | - | 879089.6.peg.1890 | -
STCOATA: stearyl-ACP[acyl-carrier-protein] transferase | CoA + Octadecanoyl-ACP (n-C18:0ACP) <-> acyl carrier protein + Stearoyl-CoA (n-C18:0CoA) | cytosol | - | 879089.6.peg.1890 | -
TDCOATA: tetradecanoyl-ACP[acyl-carrier-protein] transferase | CoA + Myristoyl-ACP (n-C14:0ACP) <-> acyl carrier protein + Tetradecanoyl-CoA (n-C14:0CoA) | cytosol | - | 879089.6.peg.1890 | -
ACOAAGPAT140: myristoyl-1-acylglycerol-3-phosphate O-acyltransferase | 1-tetradecanoyl-sn-glycerol 3-phosphate + Tetradecanoyl-CoA (n-C14:0CoA) -> CoA + 1,2-ditetradecanoyl-sn-glycerol 3-phosphate | cytosol | - | 879089.6.peg.1728 | -
DASYN140: CDP-diacylglycerol synthetase (n-C14:0) | CTP + H+ + 1,2-ditetradecanoyl-sn-glycerol 3-phosphate -> CDP-1,2-ditetradecanoylglycerol + Diphosphate | cytosol | 2.7.7.41 | 879089.6.peg.1366 | -
PGSA140: Phosphatidylglycerol synthase (n-C14:0) | CDP-1,2-ditetradecanoylglycerol + Glycerol 3-phosphate -> CMP + H+ + Phosphatidylglycerophosphate (ditetradecanoyl, n-C14:0) | cytosol | - | 879089.6.peg.1447 | -
PSSA140: Phosphatidylserine syntase (n-C14:0) | CDP-1,2-ditetradecanoylglycerol + L-serine -> CMP + H+ + phosphatidylserine (ditetradecanoyl, n-C14:0) | cytosol | - | - | -
PSD140: Phosphatidylserine decarboxylase (n-C14:0) | H+ + phosphatidylserine (ditetradecanoyl, n-C14:0) -> CO2 + phosphatidylethanolamine (ditetradecanoyl, n-C14:0) | cytosol | - | - | -
ACOAAGPAT180: stearoyl-1-acylglycerol-3-phosphate O-acyltransferase | 1-octadecanoyl-sn-glycerol 3-phosphate + Stearoyl-CoA (n-C18:0CoA) -> CoA + 1,2-dioctadecanoyl-sn-glycerol 3-phosphate | cytosol | - | 879089.6.peg.1728 | -
DASYN180: CDP-diacylglycerol synthetase (n-C18:0) | CTP + H+ + 1,2-dioctadecanoyl-sn-glycerol 3-phosphate -> CDP-1,2-dioctadecanoylglycerol + Diphosphate | cytosol | 2.7.7.41 | 879089.6.peg.1366 | -
PGSA180: Phosphatidylglycerol synthase (n-C18:0) | CDP-1,2-dioctadecanoylglycerol + Glycerol 3-phosphate -> CMP + H+ + Phosphatidylglycerophosphate (dioctadecanoyl, n-C18:0) | cytosol | 2.7.8.5 | 879089.6.peg.1447 | -
PGPP180: phosphatidylglycerol phosphate phosphatase (n-C18:0) | H2O + Phosphatidylglycerophosphate (dioctadecanoyl, n-C18:0) -> Phosphatidylglycerol (dioctadecanoyl, n-C18:0) + phosphate | cytosol | 3.1.3.27 | - | -
CLPNS180: stearoyl-cardiolipin synthase | 2 Phosphatidylglycerol (dioctadecanoyl, n-C18:0) <-> cardiolipin (tetraoctadecanoyl, n-C18:0) + Glycerol | cytosol | - | 879089.6.peg.2540 or 879089.6.peg.8 | -
CLPNS140: myristoyl-cardiolipin synthase | 2 Phosphatidylglycerol (ditetradecanoyl, n-C14:0) <-> cardiolipin (tetratetradecanoyl, n-C14:0) + Glycerol | cytosol | - | 879089.6.peg.2540 or 879089.6.peg.8 | -
CLPNS160: palmitoyl-cardiolipin synthase | 2 Phosphatidylglycerol (dihexadecanoyl, n-C16:0) <-> cardiolipin (tetrahexadecanoyl, n-C16:0) + Glycerol | cytosol | - | 879089.6.peg.2540 or 879089.6.peg.8 | -
CLPNSAI15: anteisopentadecanoyl-cardiolipin synthase | 2 Phosphatidylglycerol (12-methyl-tetradecanoyl, anteiso-C15) <-> cardiolipin (12-methyl-tetradecanoyl, anteiso-C15) + Glycerol | cytosol | - | 879089.6.peg.2540 or 879089.6.peg.8 | -
CLPNSAI17: anteisoheptadecanoyl-cardiolipin synthase | 2 Phosphatidylglycerol (14-methyl-hexadecanoyl, anteiso-C17) <-> cardiolipin (14-methyl-hexadecanoyl, anteiso-C17) + Glycerol | cytosol | - | 879089.6.peg.2540 or 879089.6.peg.8 | -
CLPNSI14: isotetradecanoyl-cardiolipin synthase | 2 Phosphatidylglycerol (12-methyltridecanoyl, iso-C14) <-> cardiolipin (12-methyl-tridecanoyl, iso-C14) + Glycerol | cytosol | - | 879089.6.peg.2540 or 879089.6.peg.8 | -
CLPNSI15: isopentadecanoyl-cardiolipin synthase | 2 Phosphatidylglycerol (13-methyltetradecanoyl, iso-C15) <-> cardiolipin (13-methyl-tetradecanoyl, iso-C15) + Glycerol | cytosol | - | 879089.6.peg.2540 or 879089.6.peg.8 | -
CLPNSI16: isohexadecanoyl-cardiolipin synthase | 2 Phosphatidylglycerol (14-methylpentadecanoyl, iso-C16) <-> cardiolipin (14-methyl-pentadecanoyl, iso-C16) + Glycerol | cytosol | - | 879089.6.peg.2540 or 879089.6.peg.8 | -
CLPNSI17: isoheptadecanoyl-cardiolipin synthase | 2 Phosphatidylglycerol (15-methyl-hexadecanoyl, iso-C17) <-> cardiolipin (15-methyl-hexadecanoyl, iso-C17) + Glycerol | cytosol | - | 879089.6.peg.2540 or 879089.6.peg.8 | -
GLYCDx: Glycerol dehydrogenase | Glycerol + NAD+ -> glycerone + H+ + NADH | cytosol | 1.1.1.6 | 879089.6.peg.1817 | -
GLYK: Glycerol Kinase | ATP + Glycerol -> ADP + Glycerol 3-phosphate + H+ | cytosol | 2.7.1.30 | 879089.6.peg.1619 | -
G3PAT120: glycerol-3-phosphate acyltransferase (C12:0) | Dodecanoyl-ACP (n-C12:0ACP) + Glycerol 3-phosphate -> 1-acyl-sn-glycerol 3-phosphate(2-) + acyl carrier protein | cytosol | 2.3.1.15 | 879089.6.peg.1335 and (879089.6.peg.1891 or 879089.6.peg.1892) | -
AGPAT120: 1-tetradecanoyl-sn-glycerol 3-phosphate O-acyltransferase (n-C12:0) | 1-acyl-sn-glycerol 3-phosphate(2-) + Dodecanoyl-ACP (n-C12:0ACP) -> acyl carrier protein + 1,2-didodecanoyl-sn-glycerol 3-phosphate | cytosol | 2.3.1.51 | 879089.6.peg.1728 | -
DASYN120: CDP-diacylglycerol synthetase (n-C12:0) | CTP + H+ + 1,2-didodecanoyl-sn-glycerol 3-phosphate -> CDP-1,2-didodecanoylglycerol + Diphosphate | cytosol | 2.7.7.41 | 879089.6.peg.1366 | -
PGSA120: Phosphatidylglycerol synthase (n-C12:0) | CDP-1,2-didodecanoylglycerol + Glycerol 3-phosphate -> CMP + H+ + Phosphatidylglycerophosphate (didodecanoyl, n-C12:0) | cytosol | 2.7.8.5 | 879089.6.peg.1447 | -
PSSA120: Phosphatidylserine syntase (n-C12:0) | CDP-1,2-didodecanoylglycerol + L-serine -> CMP + H+ + phosphatidylserine (didodecanoyl, n-C12:0) | cytosol | 2.7.8.8 | - | -
PSD120: Phosphatidylserine decarboxylase (n-C12:0) | H+ + phosphatidylserine (didodecanoyl, n-C12:0) -> CO2 + phosphatidylethanolamine (didodecanoyl, n-C12:0) | cytosol | 4.1.1.65 | - | -
LPLIPAL1A120: Lysophospholipase L1 (2-acylglycerophosphotidate, n-C12:0) | 1-acyl-sn-glycerol 3-phosphate(2-) + H2O -> laurate + Glycerol 3-phosphate + H+ | cytosol | - | 879089.6.peg.1309 | -
G3PAT140: glycerol-3-phosphate acyltransferase (C14:0) | Glycerol 3-phosphate + Myristoyl-ACP (n-C14:0ACP) -> 1-tetradecanoyl-sn-glycerol 3-phosphate + acyl carrier protein | cytosol | 2.3.1.15 | 879089.6.peg.1335 and (879089.6.peg.1891 or 879089.6.peg.1892) | -
AGPAT140: 1-tetradecanoyl-sn-glycerol 3-phosphate O-acyltransferase (n-C14:0) | 1-tetradecanoyl-sn-glycerol 3-phosphate + Myristoyl-ACP (n-C14:0ACP) -> acyl carrier protein + 1,2-ditetradecanoyl-sn-glycerol 3-phosphate | cytosol | 2.3.1.51 | 879089.6.peg.1728 | -
LPLIPAL1A140: Lysophospholipase L1 (2-acylglycerophosphotidate, n-C14:0) | 1-tetradecanoyl-sn-glycerol 3-phosphate + H2O -> Glycerol 3-phosphate + H+ + tetradecanoate (n-C14:0) | cytosol | - | 879089.6.peg.1309 | -
G3PAT141: glycerol-3-phosphate acyltransferase (C14:1) | Glycerol 3-phosphate + cis-tetradec-7-enoyl-[acyl-carrier protein] (n-C14:1) -> 1-tetradec-7-enoyl-sn-glycerol 3-phosphate + acyl carrier protein | cytosol | 2.3.1.15 | 879089.6.peg.1335 and (879089.6.peg.1891 or 879089.6.peg.1892) | -
AGPAT141: 1-tetradec-7-enoyl-sn-glycerol 3-phosphate O-acyltransferase (n-C14:1) | 1-tetradec-7-enoyl-sn-glycerol 3-phosphate + cis-tetradec-7-enoyl-[acyl-carrier protein] (n-C14:1) -> acyl carrier protein + 1,2-ditetradec-7-enoyl-sn-glycerol 3-phosphate | cytosol | 2.3.1.51 | 879089.6.peg.1728 | -
DASYN141: CDP-diacylglycerol synthetase (n-C14:1) | CTP + H+ + 1,2-ditetradec-7-enoyl-sn-glycerol 3-phosphate -> CDP-1,2-ditetradec-7-enoylglycerol + Diphosphate | cytosol | 2.7.7.41 | 879089.6.peg.1366 | -
PGSA141: Phosphatidylglycerol synthase (n-C14:1) | CDP-1,2-ditetradec-7-enoylglycerol + Glycerol 3-phosphate -> CMP + H+ + Phosphatidylglycerophosphate (ditetradec-7-enoyl, n-C14:1) | cytosol | - | 879089.6.peg.1447 | -
LPLIPAL1A141: Lysophospholipase L1 (2-acylglycerophosphotidate, n-C14:1) | 1-tetradec-7-enoyl-sn-glycerol 3-phosphate + H2O -> Glycerol 3-phosphate + H+ + tetradecenoate (n-C14:1) | cytosol | - | 879089.6.peg.1309 | -
G3PAT160: glycerol-3-phosphate acyltransferase (C16:0) | Glycerol 3-phosphate + Palmitoyl-ACP (n-C16:0ACP) -> 1-hexadecanoyl-sn-glycerol 3-phosphate + acyl carrier protein | cytosol | 2.3.1.15 | 879089.6.peg.1335 and (879089.6.peg.1891 or 879089.6.peg.1892) | -
ACOAAGPAT160: palmitoyl-1-acylglycerol-3-phosphate O-acyltransferase | 1-hexadecanoyl-sn-glycerol 3-phosphate + Palmitoyl-CoA (n-C16:0CoA) -> CoA + 1,2-dihexadecanoyl-sn-glycerol 3-phosphate | cytosol | - | 879089.6.peg.1728 | -
DASYN160: CDP-diacylglycerol synthetase (n-C16:0) | CTP + H+ + 1,2-dihexadecanoyl-sn-glycerol 3-phosphate -> CDP-1,2-dihexadecanoylglycerol + Diphosphate | cytosol | 2.7.7.41 | 879089.6.peg.1366 | -
PGSA160: Phosphatidylglycerol synthase (n-C16:0) | CDP-1,2-dihexadecanoylglycerol + Glycerol 3-phosphate -> CMP + H+ + Phosphatidylglycerophosphate (dihexadecanoyl, n-C16:0) | cytosol | 2.7.8.5 | 879089.6.peg.1447 | -
PSSA160: Phosphatidylserine syntase (n-C16:0) | CDP-1,2-dihexadecanoylglycerol + L-serine -> CMP + H+ + phosphatidylserine (dihexadecanoyl, n-C16:0) | cytosol | 2.7.8.8 | - | -
PSD160: Phosphatidylserine decarboxylase (n-C16:0) | H+ + phosphatidylserine (dihexadecanoyl, n-C16:0) -> CO2 + phosphatidylethanolamine (dihexadecanoyl, n-C16:0) | cytosol | 4.1.1.65 | - | -
AGPAT160: 1-hexadecanoyl-sn-glycerol 3-phosphate O-acyltransferase (n-C16:0) | 1-hexadecanoyl-sn-glycerol 3-phosphate + Palmitoyl-ACP (n-C16:0ACP) -> acyl carrier protein + 1,2-dihexadecanoyl-sn-glycerol 3-phosphate | cytosol | 2.3.1.51 | 879089.6.peg.1728 | -
LPLIPAL1A160: Lysophospholipase L1 (2-acylglycerophosphotidate, n-C16:0) | 1-hexadecanoyl-sn-glycerol 3-phosphate + H2O -> Glycerol 3-phosphate + H+ + Hexadecanoate (n-C16:0) | cytosol | - | 879089.6.peg.1309 | -
G3PAT161: glycerol-3-phosphate acyltransferase (C16:1) | Glycerol 3-phosphate + cis-hexadec-9-enoyl-[acyl-carrier protein] (n-C16:1) -> 1-hexadec-9-enoyl-sn-glycerol 3-phosphate + acyl carrier protein | cytosol | 2.3.1.15 | 879089.6.peg.1335 and (879089.6.peg.1891 or 879089.6.peg.1892) | -
AGPAT161: 1-hexadec-7-enoyl-sn-glycerol 3-phosphate O-acyltransferase (n-C16:1) | 1-hexadec-9-enoyl-sn-glycerol 3-phosphate + cis-hexadec-9-enoyl-[acyl-carrier protein] (n-C16:1) -> acyl carrier protein + 1,2-dihexadec-9-enoyl-sn-glycerol 3-phosphate | cytosol | 2.3.1.51 | 879089.6.peg.1728 | -
DASYN161: CDP-diacylglycerol synthetase (n-C16:1) | CTP + H+ + 1,2-dihexadec-9-enoyl-sn-glycerol 3-phosphate -> CDP-1,2-dihexadec-9-enoylglycerol + Diphosphate | cytosol | 2.7.7.41 | 879089.6.peg.1366 | -
PGSA161: Phosphatidylglycerol synthase (n-C16:1) | CDP-1,2-dihexadec-9-enoylglycerol + Glycerol 3-phosphate -> CMP + H+ + Phosphatidylglycerophosphate (dihexadec-9-enoyl, n-C16:1) | cytosol | 2.7.8.5 | 879089.6.peg.1447 | -
LPLIPAL1A161: Lysophospholipase L1 (2-acylglycerophosphotidate, n-C16:1) | 1-hexadec-9-enoyl-sn-glycerol 3-phosphate + H2O -> Glycerol 3-phosphate + H+ + Hexadecenoate (n-C16:1) | cytosol | - | 879089.6.peg.1309 | -
G3PAT180: glycerol-3-phosphate acyltransferase (C18:0) | Glycerol 3-phosphate + Octadecanoyl-ACP (n-C18:0ACP) -> 1-octadecanoyl-sn-glycerol 3-phosphate + acyl carrier protein | cytosol | 2.3.1.15 | 879089.6.peg.1335 and (879089.6.peg.1891 or 879089.6.peg.1892) | -
AGPAT180: 1-octadecanoyl-sn-glycerol 3-phosphate O-acyltransferase (n-C18:0) | 1-octadecanoyl-sn-glycerol 3-phosphate + Octadecanoyl-ACP (n-C18:0ACP) -> acyl carrier protein + 1,2-dioctadecanoyl-sn-glycerol 3-phosphate | cytosol | 2.3.1.51 | 879089.6.peg.1728 | -
PAPA180: Phosphatidate phosphatase (n-C18:0) | H2O + 1,2-dioctadecanoyl-sn-glycerol 3-phosphate -> 1,2-Diacyl-sn-glycerol (dioctadecanoyl, n-C18:0) + phosphate | cytosol | - | - | -
DAGK180: diacylglycerol kinase (n-C18:0) | 1,2-Diacyl-sn-glycerol (dioctadecanoyl, n-C18:0) + ATP -> ADP + H+ + 1,2-dioctadecanoyl-sn-glycerol 3-phosphate | cytosol | - | 879089.6.peg.1544 | -
LPLIPAL1A180: Lysophospholipase L1 (2-acylglycerophosphotidate, n-C18:0) | 1-octadecanoyl-sn-glycerol 3-phosphate + H2O -> Glycerol 3-phosphate + H+ + octadecanoate (n-C18:0) | cytosol | - | 879089.6.peg.1309 | -
G3PAT181: glycerol-3-phosphate acyltransferase (C18:1) | Glycerol 3-phosphate + cis-octadec-11-enoyl-[acyl-carrier protein] (n-C18:1) -> 1-octadec-11-enoyl-sn-glycerol 3-phosphate + acyl carrier protein | cytosol | 2.3.1.15 | 879089.6.peg.1335 and (879089.6.peg.1891 or 879089.6.peg.1892) | -
AGPAT181: 1-octadec-7-enoyl-sn-glycerol 3-phosphate O-acyltransferase (n-C18:1) | 1-octadec-11-enoyl-sn-glycerol 3-phosphate + cis-octadec-11-enoyl-[acyl-carrier protein] (n-C18:1) -> acyl carrier protein + 1,2-dioctadec-11-enoyl-sn-glycerol 3-phosphate | cytosol | 2.3.1.51 | 879089.6.peg.1728 | -
DASYN181: CDP-diacylglycerol synthetase (n-C18:1) | CTP + H+ + 1,2-dioctadec-11-enoyl-sn-glycerol 3-phosphate -> CDP-1,2-dioctadec-11-enoylglycerol + Diphosphate | cytosol | 2.7.7.41 | 879089.6.peg.1366 | -
PGSA181: Phosphatidylglycerol synthase (n-C18:1) | CDP-1,2-dioctadec-11-enoylglycerol + Glycerol 3-phosphate -> CMP + H+ + Phosphatidylglycerophosphate (dioctadec-11-enoyl, n-C18:1) | cytosol | 2.7.8.5 | 879089.6.peg.1447 | -
LPLIPAL1A181: Lysophospholipase L1 (2-acylglycerophosphotidate, n-C18:1) | 1-octadec-11-enoyl-sn-glycerol 3-phosphate + H2O -> Glycerol 3-phosphate + H+ + octadecenoate (n-C18:1) | cytosol | - | 879089.6.peg.1309 | -
G3PATAI15: anteisopentadecanoyl-glycerol-3-phosphate O-acyltransferase | fa4coa,Anteiso-C15:0 CoA Anteisopentadecanoyl-CoA + Glycerol 3-phosphate + H+ -> 1-anteisopentadecanoyl-sn-glycerol 3-phosphate (12-methyl-tetradecanoyl, anteiso-C15) + CoA | cytosol | - | 879089.6.peg.1335 and (879089.6.peg.1891 or 879089.6.peg.1892) | -
ACOAAGPATAI15: anteisopentadecanoyl-1-acylglycerol-3-phosphate O-acyltransferase | 1-anteisopentadecanoyl-sn-glycerol 3-phosphate (12-methyl-tetradecanoyl, anteiso-C15) + fa4coa,Anteiso-C15:0 CoA Anteisopentadecanoyl-CoA -> CoA + H+ + 1,2-dianteisopentadecanoyl-sn-glycerol 3-phosphate (12-methyl-tetradecanoyl, anteiso-C15) | cytosol | - | 879089.6.peg.1728 | -
DASYNAI15: anteisopentadecanoyl-phosphatidate cytidylyltransferase | CTP + H+ + 1,2-dianteisopentadecanoyl-sn-glycerol 3-phosphate (12-methyl-tetradecanoyl, anteiso-C15) -> CDP-1,2-dianteisopentadecanoylglycerol (12-methyl-tetradecanoyl, anteiso-C15) + Diphosphate | cytosol | - | 879089.6.peg.1366 | -
PGSAAI15: anteisopentadecanoyl-CDPdiacylglycerolsn-glycerol-3-phosphate 3-phosphatidyltransferase | CDP-1,2-dianteisopentadecanoylglycerol (12-methyl-tetradecanoyl, anteiso-C15) + Glycerol 3-phosphate -> CMP + H+ + Phosphatidylglycerophosphate (12-methyl-tetradecanoyl, anteiso-C15) | cytosol | - | 879089.6.peg.1447 | -
G3PATAI17: anteisoheptadecanoyl-glycerol-3-phosphate O-acyltransferase | fa12coa,Anteiso-C17:0 CoA Anteisoheptadecanoyl-CoA + Glycerol 3-phosphate -> 1-anteisoheptadecanoyl-sn-glycerol 3-phosphate (14-methyl-hexadecanoyl, anteiso-C17) + CoA | cytosol | - | 879089.6.peg.1335 and (879089.6.peg.1891 or 879089.6.peg.1892) | -
ACOAAGPATAI17: anteisoheptadecanoyl-1-acylglycerol-3-phosphate O-acyltransferase | 1-anteisoheptadecanoyl-sn-glycerol 3-phosphate (14-methyl-hexadecanoyl, anteiso-C17) + fa12coa,Anteiso-C17:0 CoA Anteisoheptadecanoyl-CoA -> CoA + 1,2-dianteisoheptadecanoyl-sn-glycerol 3-phosphate (14-methyl-hexadecanoyl, anteiso-C17) | cytosol | - | 879089.6.peg.1728 | -
DASYNAI17: anteisoheptadecanoyl-phosphatidate cytidylyltransferase | CTP + H+ + 1,2-dianteisoheptadecanoyl-sn-glycerol 3-phosphate (14-methyl-hexadecanoyl, anteiso-C17) -> CDP-1,2-dianteisoheptadecanoylglycerol (14-methyl-hexadecanoyl, anteiso-C17) + Diphosphate | cytosol | - | 879089.6.peg.1366 | -
PGSAAI17: anteisoheptadecanoyl-CDPdiacylglycerolsn-glycerol-3-phosphate 3-phosphatidyltransferase | CDP-1,2-dianteisoheptadecanoylglycerol (14-methyl-hexadecanoyl, anteiso-C17) + Glycerol 3-phosphate -> CMP + H+ + Phosphatidylglycerophosphate (14-methyl-hexadecanoyl, anteiso-C17) | cytosol | - | 879089.6.peg.1447 | -
PGPPAI17: anteisoheptadecanoyl-Phosphatidylglycerophosphate phosphohydrolase | H2O + Phosphatidylglycerophosphate (14-methyl-hexadecanoyl, anteiso-C17) -> Phosphatidylglycerol (14-methyl-hexadecanoyl, anteiso-C17) + phosphate | cytosol | - | - | -
PSSAAI17: anteisoheptadecanoyl-CDPdiacylglycerol-serine O-phosphatidyltransferase | CDP-1,2-dianteisoheptadecanoylglycerol (14-methyl-hexadecanoyl, anteiso-C17) + L-serine -> CMP + H+ + Phosphatidylserine (14-methyl-hexadecanoyl, anteiso-C17) | cytosol | - | - | -
PSDAI17: anteisoheptadecanoyl-phosphatidylserine decarboxylase | H+ + Phosphatidylserine (14-methyl-hexadecanoyl, anteiso-C17) -> CO2 + Phosphatidylethanolamine (14-methyl-hexadecanoyl, anteiso-C17) | cytosol | - | - | -
PAAI17P: anteisoheptadecanoyl-phosphatidic acid phosphatase | H2O + 1,2-dianteisoheptadecanoyl-sn-glycerol 3-phosphate (14-methyl-hexadecanoyl, anteiso-C17) -> 1,2-Dianteisoheptadecanoyl-sn-glycerol + phosphate | cytosol | - | - | -
AIHDUDPMG: anteisoheptadecanoyl-UDP-glucosyltransferase (monoglucosyl) | 1,2-Dianteisoheptadecanoyl-sn-glycerol + UDPglucose <-> H+ + Monoglucosyl-1,2 dianteisoheptadecanoylglycerol + UDP | cytosol | - | - | -